cis-genanyl-CoA degradation in an organism or community that the file does not name
Subsystem of R_gnavus (DriesClose/Validation-PaRMMoSaHN), a genome-scale metabolic model of an organism or community that the file does not name. It holds 4 reactions and 1 gene.

reaction | equation | compartment | EC | gene rule | PMID
Acetate:CoA ligase (AMP-forming) | ATP + CoA + Acetate => PPi + H+ + AMP + Acetyl-CoA | cytosol | 6.2.1.1 | - | -
ATP:acetate adenylyltransferase | ATP + Acetate => PPi + Acetyl adenylate | cytosol | 6.2.1.1 | - | -
acetyl adenylate:CoA acetyltransferase | CoA + Acetyl adenylate => H+ + AMP + Acetyl-CoA | cytosol | 6.2.1.1 | - | -
geranoyl-CoA:carbon-dioxide ligase (ADP-forming) | ATP + H2CO3 + Geranoyl-CoA <=> Phosphate + H+ + ADP + Isohexenyl-glutaconyl-CoA | cytosol | 6.4.1.5 | BPNJPA_07110 | -